GCA_000828055.2 (dienerlab/2026_strain_course): fatty acid biosynthesis initiation I
Organism: an organism or community that the file does not name
13 reactions and 11 genes.

- Acetyl-CoA + carboxybiotin -> Malonyl-CoA + BIOT in the cytosol. Acetyl-CoA carbon-dioxide ligase (EC 2.1.3.15), encoded by CP010523_2_1405 and CP010523_2_4175.
- Malonyl-CoA + ACP -> CoA + Malonyl-acyl-carrierprotein- in the cytosol. Malonyl-CoA:[acyl-carrier-protein] S-malonyltransferase (EC 2.3.1.39), encoded by CP010523_2_1863 or CP010523_2_3248 or CP010523_2_3286. KEGG R01626; MetaNetX MNXR101421.
- H+ + Octanoyl-ACP + Malonyl-acyl-carrierprotein- -> CO2 + 3-oxodecanoyl-acp + ACP in the cytosol. Octanoyl-[acyl-carrier protein]:malonyl-[acyl-carrier-protein] C-acyltransferase (decarboxylating) (EC 2.3.1.179, 2.3.1.41), encoded by CP010523_2_1393 or CP010523_2_1863 or CP010523_2_2451 or CP010523_2_3248 or CP010523_2_3283 or CP010523_2_3287. KEGG R04960; MetaNetX MNXR109251.
- Acetyl-CoA + ACP <-> CoA + Acetyl-ACP in the cytosol. acetyl-CoA:[acyl-carrier-protein] S-acetyltransferase (EC 2.3.1.180), encoded by CP010523_2_1863 or CP010523_2_3248 or CP010523_2_3287. KEGG R01624; MetaNetX MNXR95376.
- H+ + Malonyl-acyl-carrierprotein- + Acetyl-ACP -> CO2 + Acetoacetyl-ACP + ACP in the cytosol. Acyl-[acyl-carrier-protein]:malonyl-[acyl-carrier-protein] C-acyltransferase (decarboxylating) (EC 2.3.1.179, 2.3.1.41), encoded by CP010523_2_1393 or CP010523_2_1863 or CP010523_2_2451 or CP010523_2_3248 or CP010523_2_3283 or CP010523_2_3287. KEGG R04355; MetaNetX MNXR100912.
- H+ + Myristoyl-ACP + Malonyl-acyl-carrierprotein- -> CO2 + 3-oxohexadecanoyl-acp + ACP in the cytosol. Tetradecanoyl-[acyl-carrier protein]:malonyl-[acyl-carrier-protein] C-acyltransferase (decarboxylating) (EC 2.3.1.179, 2.3.1.41), encoded by CP010523_2_1393 or CP010523_2_1863 or CP010523_2_2451 or CP010523_2_3248 or CP010523_2_3283 or CP010523_2_3287. KEGG R04968; MetaNetX MNXR109257.
- H+ + Dodecanoyl-ACP + Malonyl-acyl-carrierprotein- -> CO2 + 3-oxotetradecanoyl-acp + ACP in the cytosol. dodecanoyl-[acyl-carrier-protein]:malonyl-[acyl-carrier-protein] C-acyltransferase (decarboxylating) (EC 2.3.1.179, 2.3.1.41), encoded by CP010523_2_1393 or CP010523_2_1863 or CP010523_2_2451 or CP010523_2_3248 or CP010523_2_3283 or CP010523_2_3287. KEGG R04726; MetaNetX MNXR109082.
- H+ + Butyryl-ACP + Malonyl-acyl-carrierprotein- -> CO2 + 3-Oxohexanoyl-[acp] + ACP in the cytosol. butyryl-[acyl-carrier protein]:malonyl-[acyl-carrier-protein] C-acyltransferase (decarboxylating) (EC 2.3.1.179, 2.3.1.41), encoded by CP010523_2_1393 or CP010523_2_1863 or CP010523_2_2451 or CP010523_2_3248 or CP010523_2_3283 or CP010523_2_3287. KEGG R04952; MetaNetX MNXR109245.
- H+ + Decanoyl-ACP + Malonyl-acyl-carrierprotein- -> CO2 + 3-oxododecanoyl-acp + ACP in the cytosol. Decanoyl-[acyl-carrier protein]:malonyl-[acyl-carrier-protein] C-acyltransferase (decarboxylating) (EC 2.3.1.179, 2.3.1.41), encoded by CP010523_2_1393 or CP010523_2_1863 or CP010523_2_2451 or CP010523_2_3248 or CP010523_2_3283 or CP010523_2_3287. KEGG R04963; MetaNetX MNXR109254.
- H+ + Hexanoyl-ACP + Malonyl-acyl-carrierprotein- -> CO2 + 3-oxooctanoyl-acp + ACP in the cytosol. hexanoyl-[acyl-carrier protein]:malonyl-[acyl-carrier-protein] C-acyltransferase (decarboxylating) (EC 2.3.1.179, 2.3.1.41), encoded by CP010523_2_1393 or CP010523_2_1863 or CP010523_2_2451 or CP010523_2_3248 or CP010523_2_3283 or CP010523_2_3287. KEGG R04957; MetaNetX MNXR109248.
- H+ + Acetyl-CoA + Malonyl-acyl-carrierprotein- -> CO2 + CoA + Acetoacetyl-ACP in the cytosol. beta-ketoacyl-ACP synthase (2) (EC 2.3.1.180), encoded by CP010523_2_3287. KEGG R10707; MetaNetX MNXR100913.
- Acetyl-CoA + Carboxybiotin-carboxyl-carrier protein -> Malonyl-CoA + Holo-[carboxylase] in the cytosol. Acetyl-CoA:carbon-dioxide ligase (ADP-forming) (EC 2.1.3.15), encoded by CP010523_2_1405 and CP010523_2_4175. KEGG R04386; MetaNetX MNXR95220.
- Acetyl-CoA + dTDP-4-amino-4,6-dideoxy-D-galactose -> H+ + CoA + dTDP-4-acetamido-4,6-dideoxy-D-galactose in the cytosol. dTDP-4-amino-4,6-dideoxy-D-glucose acetyltransferase (EC 2.3.1.39), encoded by CP010523_2_3286 or CP010523_2_4931 or CP010523_2_988. KEGG R10142; MetaNetX MNXR104757.

Genes: CP010523_2_1405, CP010523_2_4175, CP010523_2_1393, CP010523_2_1863, CP010523_2_2451, CP010523_2_3248, CP010523_2_3283, CP010523_2_3287, CP010523_2_3286, CP010523_2_4931, CP010523_2_988